putrescine degradation IV in an organism or community that the file does not name
Subsystem of SRR22360839_bin.5 (ParkinsonLab/Chicken_microbiome), a genome-scale metabolic model of an organism or community that the file does not name. It holds 3 reactions and 1 gene.

1. 3-aminopropanal:NAD+ oxidoreductase (rxn00653_c0), EC 1.2.1.19, 1.5.1.35
   2 H+ + NADH + beta-Alanine <=> H2O + NAD + 3-Aminopropanal  (cytosol)
   Genes: k141_16491_4642_3218
   KEGG R00904; MetaNetX MNXR95748

2. 4-aminobutanal:NAD+ 1-oxidoreductase (rxn01851_c0), EC 1.2.1.19, 1.5.1.35
   H2O + NAD + 4-Aminobutanal => 2 H+ + NADH + GABA  (cytosol)
   Genes: k141_16491_4642_3218
   KEGG R02549; MetaNetX MNXR95191

3. 1-pyrroline dehydrogenase (rxn13788_c0), EC 1.2.1.19, 1.5.1.35
   2 H2O + NAD + 1-Pyrroline => 2 H+ + NADH + GABA  (cytosol)
   Genes: k141_16491_4642_3218
   MetaNetX MNXR114986